Glycine and Serine Metabolism in an organism or community that the file does not name
Subsystem of SRR9275175.asm1 (Gibbons-Lab/2021_microbiome_course_data), a genome-scale metabolic model of an organism or community that the file does not name. It holds 15 reactions and 20 genes.
The model file names no subsystems; reactions are grouped by the subsystem or pathway that their identifiers have in BiGG, VMH, KEGG or MetaCyc, so a group may be only a fragment of its pathway.

reaction | equation | compartment | EC | gene rule | PMID
Alanine glyoxylate aminotransferase  irreversible | L-Alanine + Glyoxylate <-> Glycine + Pyruvate | cytosol | 2.6.1.44 | k141_152_66 | -
Glycine hydroxymethyltransferase, reversible | L-Serine + 5,6,7,8-Tetrahydrofolate <-> Glycine + H2O + 5,10-Methylenetetrahydrofolate | cytosol | 2.1.2.1 | k141_58_18 | -
Glycine C-acetyltransferase | Acetyl-CoA + Glycine <-> L-2-Amino-3-oxobutanoate + Coenzyme A | cytosol | 2.3.1.29, 2.3.1.37 | k141_106_135 | -
(S)-alpha-hydroxyglutarate dehydrogenase | (S)-2-Hydroxyglutarate + Nicotinamide adenine dinucleotide <-> 2-Oxoglutarate + H+ + Nicotinamide adenine dinucleotide - reduced | cytosol | 1.1.1.272, 1.1.1.399 | k141_70_37 | -
D-serine dehydrogenase | Nicotinamide adenine dinucleotide phosphate + D-Serine <-> 2-Aminomalonate semialdehyde + H+ + Nicotinamide adenine dinucleotide phosphate - reduced | cytosol | - | k141_122_85 | -
L-serine dehydrogenase | Nicotinamide adenine dinucleotide phosphate + L-Serine <-> 2-Aminomalonate semialdehyde + H+ + Nicotinamide adenine dinucleotide phosphate - reduced | cytosol | 1.1.1.276 | k141_122_85 | -
Glycerate kinase | ATP + (R)-Glycerate -> D-Glycerate 2-phosphate + ADP + H+ | cytosol | 2.7.1.165, 2.7.1.31 | k141_122_71 or k141_34_116 | -
Homoserine dehydrogenase  NADH   irreversible | L-Aspartate 4-semialdehyde + H+ + Nicotinamide adenine dinucleotide - reduced -> L-Homoserine + Nicotinamide adenine dinucleotide | cytosol | 1.1.1.3 | k141_20_154 | -
Phosphoglycerate dehydrogenase | 3-Phospho-D-glycerate + Nicotinamide adenine dinucleotide -> 3-Phosphohydroxypyruvate + H+ + Nicotinamide adenine dinucleotide - reduced | cytosol | 1.1.1.95 | k141_106_15 or k141_122_77 or k141_70_37 or k141_99_102 | -
Phosphoserine transaminase | 3-Phosphohydroxypyruvate + L-Glutamate -> 2-Oxoglutarate + O-Phospho-L-serine | cytosol | 2.6.1.52 | k141_122_78 or k141_59_111 | -
Phosphoserine phosphatase (L-serine) | H2O + O-Phospho-L-serine -> Phosphate + L-Serine | cytosol | 3.1.3.3 | k141_88_18 or (k141_156_98 and k141_88_18) | -
L-serine deaminase | L-Serine -> Ammonium + Pyruvate | cytosol | 4.3.1.15, 4.3.1.17, 4.3.1.19 | k141_145_93 or k141_87_46 | -
Phospho-L-serine phosphatase (periplasmic) | H2O + O-Phospho-L-serine -> Phosphate + L-Serine | periplasm | 3.1.3.3 | k141_156_78 | -
D-serine deaminase | D-Serine -> Ammonium + Pyruvate | cytosol | 4.3.1.18 | k141_87_46 | -
L-threonine dehydrogenase | Nicotinamide adenine dinucleotide + L-Threonine -> L-2-Amino-3-oxobutanoate + H+ + Nicotinamide adenine dinucleotide - reduced | cytosol | 1.1.1.103 | k141_106_136 or k141_34_14 | -

Genes: k141_152_66, k141_70_37, k141_122_85, k141_58_18, k141_106_135, k141_122_71, k141_34_116, k141_20_154, k141_106_15, k141_122_77, k141_99_102, k141_122_78, k141_59_111, k141_88_18, k141_156_98, k141_156_78, k141_87_46, k141_145_93, k141_106_136, k141_34_14